gapfilled_cpd00028_c0 (C-CoMP-STC/GEM-mit1002): Phenylalanine metabolism
Organism: an organism or community that the file does not name
11 reactions and 16 genes.
The model file names no subsystems; reactions are grouped by the subsystem or pathway that their identifiers have in BiGG, VMH, KEGG or MetaCyc, so a group may be only a fragment of its pathway.

reaction | equation | compartment | EC | gene rule | PMID
2-phenylacetamide amidohydrolase | H2O + H+ + 2-Phenylacetamide <=> NH3 + PACT | cytosol | 3.5.1.4 | 3639 | -
acetaldehyde:NAD+ oxidoreductase (CoA-acetylating) | NAD + CoA + Acetaldehyde <=> NADH + Acetyl-CoA + H+ | cytosol | 1.2.1.10 | 616 or 1394 or 3149 or 358 or 1446 | -
Succinyl-CoA:acetyl-CoA C-acyltransferase | Acetyl-CoA + Succinyl-CoA <=> CoA + 3-Oxoadipyl-CoA | cytosol | 2.3.1.-, 2.3.1.16, 2.3.1.174 | - | -
(S)-3-hydroxyacyl-CoA:NAD+ oxidoreductase | NAD + 4 H+ + (3S)-3-Hydroxyadipyl-CoA <=> NADH + 3-Oxoadipyl-CoA | cytosol | 1.1.1.157, 1.1.1.35 | 1681 or 1248 or 555 | -
L-Phenylalanine,tetrahydrobiopterin:oxygen oxidoreductase (4-hydroxylating) | O2 + L-Phenylalanine + Tetrahydrobiopterin => H2O + L-Tyrosine + Dihydrobiopterin | cytosol | 1.14.16.1 | 1115 | -
4-hydroxy-2-oxopentanoate pyruvate-lyase (acetaldehyde-forming) | Pyruvate + Acetaldehyde <=> 4-Hydroxy-2-oxovalerate | cytosol | 4.1.3.39 | 2018 | -
2-oxopent-4-enoate hydratase | H2O + Oxopent-4-enoate => 4-Hydroxy-2-oxovalerate | cytosol | 4.2.1.80 | 3231 | -
L-Phenylalanine:2-oxoglutarate aminotransferase | 2-Oxoglutarate + L-Phenylalanine <=> L-Glutamate + Phenylpyruvate | cytosol | 2.6.1.1, 2.6.1.5, 2.6.1.57 | 2548 or 2073 or 2183 | -
Phenylpyruvate:oxygen oxidoreductase (hydroxylating,decarboxylating) | O2 + Phenylpyruvate => CO2 + 2-Hydroxyphenylacetate | cytosol | 1.13.11.27 | 1490 | -
Phenyllactate:NAD+ oxidoreductase | NAD + PLCT <=> NADH + H+ + Phenylpyruvate | cytosol | 1.1.1.222, 1.1.1.237 | - | -
L-phenylalanine ammonia-lyase (trans-cinnamate-forming) | L-Phenylalanine => NH3 + (E)-Cinnamate | cytosol | 4.3.1.24, 4.3.1.25, 4.3.1.5 | - | -

Genes: 3639, 616, 1394, 3149, 358, 1446, 1490, 1115, 1681, 1248, 555, 2018, 3231, 2548, 2073, 2183